One subsystem of Escherichia_coli_iCH360_wo_exchange (marco-corrao/metabolic_modelling), a genome-scale metabolic model of Escherichia coli: 12 reactions and 21 genes.
The model file names no subsystems; reactions are grouped by the subsystem or pathway that their identifiers have in BiGG, VMH, KEGG or MetaCyc, so a group may be only a fragment of its pathway.

- D-Glycerate 2-phosphate ⇌ H2O + Phosphoenolpyruvate in the cytosol. Enolase (EC 4.2.1.11), encoded by eno. Rhea 10166, 10165; KEGG R00658; MetaNetX MNXR97932.
- ADP + H+ + Phosphoenolpyruvate → ATP + Pyruvate in the cytosol. Pyruvate kinase (EC 2.7.1.40), encoded by pykA or pykF. Rhea 18160, 18159; KEGG R00200; MetaNetX MNXR103371.
- ATP + H2O + Pyruvate → AMP + 2 H+ + Phosphoenolpyruvate + Phosphate in the cytosol. Phosphoenolpyruvate synthase (EC 2.7.9.2), encoded by ppsA. Rhea 11364, 11367; KEGG R00199; MetaNetX MNXR103140.
- CoA + NAD+ + Pyruvate → Acetyl-CoA + CO2 + NADH in the cytosol. Pyruvate dehydrogenase (EC 1.8.1.4, 1.2.1.51, 1.2.4.1, 2.3.1.12), encoded by aceF and lpd and aceE. Rhea 28043, 28045; KEGG R00209; MetaNetX MNXR102425.
- D-Glucose 6-phosphate ⇌ D-Fructose 6-phosphate in the cytosol. Glucose-6-phosphate isomerase (EC 5.3.1.9), encoded by pgi. MetaNetX MNXR102535.
- ATP + D-Fructose 6-phosphate → ADP + D-Fructose 1,6-bisphosphate + H+ in the cytosol. Phosphofructokinase (EC 2.7.1.11), encoded by pfkA or pfkB. Rhea 16111, 16109; MetaNetX MNXR102507.
- D-Fructose 1,6-bisphosphate + H2O → D-Fructose 6-phosphate + Phosphate in the cytosol. Fructose-bisphosphatase (EC 3.1.3.11), encoded by fbp or glpX or yggF or yidA. Rhea 11067, 11065; MetaNetX MNXR99465.
- D-Fructose 1,6-bisphosphate ⇌ Dihydroxyacetone phosphate + Glyceraldehyde 3-phosphate in the cytosol. Fructose-bisphosphate aldolase (EC 4.1.2.13), encoded by fbaA or fbaB. Rhea 14729, 14732; KEGG R01068; MetaNetX MNXR99459.
- Dihydroxyacetone phosphate ⇌ Glyceraldehyde 3-phosphate in the cytosol. Triose-phosphate isomerase (EC 5.3.1.1), encoded by tpiA. Rhea 18587, 18588; KEGG R01015; MetaNetX MNXR104918.
- Glyceraldehyde 3-phosphate + NAD+ + Phosphate ⇌ 3-Phospho-D-glyceroyl phosphate + H+ + NADH in the cytosol. Glyceraldehyde-3-phosphate dehydrogenase (EC 1.2.1.12, 1.2.1.59), encoded by gapA. Rhea 10303, 10300; KEGG R01061; MetaNetX MNXR100040.
- 3-Phospho-D-glycerate + ATP ⇌ 3-Phospho-D-glyceroyl phosphate + ADP in the cytosol. Phosphoglycerate kinase (EC 2.7.2.3), encoded by pgk. Rhea 14801, 14804; KEGG R01512; MetaNetX MNXR102538.
- D-Glycerate 2-phosphate ⇌ 3-Phospho-D-glycerate in the cytosol. Phosphoglycerate mutase (EC 5.4.2.1, 5.4.2.11, 5.4.2.12), encoded by gpmA or gpmM. Rhea 15902, 15903; KEGG R01518; MetaNetX MNXR102547.

Subsystem: Glycolysis / Gluconeogenesis